One subsystem of m9-EX_glyc_e5.0Context_Model (extrevaro/e-merlin), a genome-scale metabolic model of Escherichia coli str. K-12 substr. MG1655: 25 reactions and 70 genes.
The model file names no subsystems; reactions are grouped by the subsystem or pathway that their identifiers have in BiGG, VMH, KEGG or MetaCyc, so a group may be only a fragment of its pathway.

1. ATP synthase (four protons for one ATP) (periplasm), EC 3.6.3.14
   ADP C10H12N5O10P2 [cytosol] + 4 H+ [periplasm] + Phosphate [cytosol] ⇌ ATP C10H12N5O13P3 [cytosol] + H2O [cytosol] + 3 H+ [cytosol]
   Genes: (atpC [b3731] and atpD [b3732] and atpG [b3733] and atpA [b3734] and atpH [b3735] and atpF [b3736] and atpE [b3737] and atpB [b3738]) or (atpC [b3731] and atpD [b3732] and atpG [b3733] and atpA [b3734] and atpH [b3735] and atpF [b3736] and atpE [b3737] and atpB [b3738] and atpI [b3739])

2. Carnitine-CoA racemase, EC 5.1.1
   L-Carnitinyl-CoA ⇌ D-carnitinyl-CoA  (cytosol)
   Genes: caiD [b0036]

3. Carnityl-CoA dehydratse, EC 4.2.1.149
   L-Carnitinyl-CoA ⇌ Crotonobetainyl-CoA + H2O  (cytosol)
   Genes: caiD [b0036]

4. Cytochrome oxidase bd (ubiquinol-8: 2 protons) (periplasm)
   2 H+ [cytosol] + 0.5 O2 [cytosol] + Ubiquinol-8 [cytosol] → H2O [cytosol] + 2 H+ [periplasm] + Ubiquinone-8 [cytosol]
   Genes: (cydA [b0733] and cydB [b0734]) or (appC [b0978] and appB [b0979])

5. Cytochrome oxidase bo3 (ubiquinol-8: 4 protons) (periplasm)
   4 H+ [cytosol] + 0.5 O2 [cytosol] + Ubiquinol-8 [cytosol] → H2O [cytosol] + 4 H+ [periplasm] + Ubiquinone-8 [cytosol]
   Genes: cyoD [b0429] and cyoC [b0430] and cyoB [b0431] and cyoA [b0432]

6. Formate dehydrogenase (quinone-8) (periplasm)
   Formate [periplasm] + 2 H+ [cytosol] + Ubiquinone-8 [cytosol] → CO2 [periplasm] + H+ [periplasm] + Ubiquinol-8 [cytosol]
   Genes: (fdnG [b1474] and fdnH [b1475] and fdnI [b1476]) or (fdoI [b3892] and fdoH [b3893] and fdoG [b3894])

7. Glycerol-3-phosphate dehydrogenase (ubiquinone-8)
   Glycerol 3-phosphate + Ubiquinone-8 → Dihydroxyacetone phosphate + Ubiquinol-8  (cytosol)
   Genes: glpD [b3426] or (glpA [b2241] and glpB [b2242] and glpC [b2243])

8. L-Lactate dehydrogenase (ubiquinone), EC 1.1.2.3
   L-Lactate + Ubiquinone-8 → Pyruvate + Ubiquinol-8  (cytosol)
   Genes: lldD [b3605] or (ykgE [b0306] and ykgF [b0307] and ykgG [b0308])

9. NADH dehydrogenase (ubiquinone-8 & 3 protons) (periplasm), EC 1.6.5.3
   4 H+ [cytosol] + NADH [cytosol] + Ubiquinone-8 [cytosol] → 3 H+ [periplasm] + NAD+ [cytosol] + Ubiquinol-8 [cytosol]
   Genes: nuoN [b2276] and nuoM [b2277] and nuoL [b2278] and nuoK [b2279] and nuoJ [b2280] and nuoI [b2281] and nuoH [b2282] and nuoG [b2283] and nuoF [b2284] and nuoE [b2285] and nuoC [b2286] and nuoB [b2287] and nuoA [b2288]

10. NAD transhydrogenase, EC 1.6.1.1, 1.6.1.2, 1.6.1.3
   NAD+ + NADPH → NADH + NADP+  (cytosol)
   Genes: sthA [b3962] or (pntB [b1602] and pntA [b1603])

11. Polyphosphate kinase
   ATP C10H12N5O13P3 + Diphosphate ⇌ ADP C10H12N5O10P2 + Inorganic triphosphate  (cytosol)
   Genes: ppk [b2501]

12. Polyphosphate kinase
   ATP C10H12N5O13P3 + Phosphate ⇌ ADP C10H12N5O10P2 + Diphosphate  (cytosol)
   Genes: ppk [b2501]

13. Succinate dehydrogenase (irreversible)
   Ubiquinone-8 + Succinate → Fumarate + Ubiquinol-8  (cytosol)
   Genes: sdhC [b0721] and sdhD [b0722] and sdhA [b0723] and sdhB [b0724]

14. Thioredoxin reductase (NADPH), EC 1.6.4.5, 1.8.1.9
   H+ + NADPH + Oxidized thioredoxin → NADP+ + Reduced thioredoxin  (cytosol)
   Genes: (trxB [b0888] and trxC [b2582]) or (trxB [b0888] and trxA [b3781])

15. NAD(P) transhydrogenase (periplasm), EC 1.6.1.1
   2 H+ [periplasm] + NADH [cytosol] + NADP+ [cytosol] → 2 H+ [cytosol] + NAD+ [cytosol] + NADPH [cytosol]
   Genes: pntB [b1602] and pntA [b1603]

16. Formate Dehydrogenase (menaquinone-8) (periplasm)
   Formate [periplasm] + 2 H+ [cytosol] + Menaquinone 8 [cytosol] → CO2 [periplasm] + H+ [periplasm] + Menaquinol 8 [cytosol]
   Genes: (fdnG [b1474] and fdnH [b1475] and fdnI [b1476]) or (fdoI [b3892] and fdoH [b3893] and fdoG [b3894])

17. Nitrate reductase (Menaquinol-8) (periplasm)
   2 H+ [cytosol] + Menaquinol 8 [cytosol] + Nitrate [cytosol] → H2O [cytosol] + 2 H+ [periplasm] + Menaquinone 8 [cytosol] + Nitrite [cytosol]
   Genes: (narG [b1224] and narH [b1225] and narJ [b1226] and narI [b1227]) or (narV [b1465] and narW [b1466] and narY [b1467] and narZ [b1468])

18. Glycerol-3-phosphate dehydrogenase (menaquinone-8)
   Glycerol 3-phosphate + Menaquinone 8 → Dihydroxyacetone phosphate + Menaquinol 8  (cytosol)
   Genes: glpA [b2241] and glpB [b2242] and glpC [b2243]

19. Trimethylamine N-oxide reductase (menaquinol 8) (periplasm)
   H+ [periplasm] + Menaquinol 8 [cytosol] + Trimethylamine N-oxide [periplasm] → H2O [periplasm] + Menaquinone 8 [cytosol] + Trimethylamine [periplasm]
   Genes: (torC [b0996] and torA [b0997]) or (torZ [b1872] and torY [b1873])

20. L-Lactate dehydrogenase (menaquinone), EC 1.1.2.3
   L-Lactate + Menaquinone 8 → Menaquinol 8 + Pyruvate  (cytosol)
   Genes: lldD [b3605] or (ykgE [b0306] and ykgF [b0307] and ykgG [b0308])

21. NADH dehydrogenase (menaquinone-8 & 3 protons) (periplasm), EC 1.6.5.3
   4 H+ [cytosol] + Menaquinone 8 [cytosol] + NADH [cytosol] → 3 H+ [periplasm] + Menaquinol 8 [cytosol] + NAD+ [cytosol]
   Genes: nuoN [b2276] and nuoM [b2277] and nuoL [b2278] and nuoK [b2279] and nuoJ [b2280] and nuoI [b2281] and nuoH [b2282] and nuoG [b2283] and nuoF [b2284] and nuoE [b2285] and nuoC [b2286] and nuoB [b2287] and nuoA [b2288]

22. Nitrite Reductase (NADH), EC 1.7.1.15, 1.7.1.4
   5 H+ + 3 NADH + Nitrite → 2 H2O + 3 NAD+ + Ammonium  (cytosol)
   Genes: nirB [b3365] and nirD [b3366]

23. Glycerol-3-phosphate dehydrogenase (demethylmenaquinone-8), EC 1.1.99.5
   2-Demethylmenaquinone 8 + Glycerol 3-phosphate → 2-Demethylmenaquinol 8 + Dihydroxyacetone phosphate  (cytosol)
   Genes: glpA [b2241] and glpB [b2242] and glpC [b2243]

24. Trimethylamine N-oxide reductase (demethylmenaquinol 8) (periplasm)
   2-Demethylmenaquinol 8 [cytosol] + H+ [periplasm] + Trimethylamine N-oxide [periplasm] → 2-Demethylmenaquinone 8 [cytosol] + H2O [periplasm] + Trimethylamine [periplasm]
   Genes: (torC [b0996] and torA [b0997]) or (torZ [b1872] and torY [b1873])

25. NADH dehydrogenase (demethylmenaquinone-8 & 3 protons) (periplasm), EC 1.6.5.3
   2-Demethylmenaquinone 8 [cytosol] + 4 H+ [cytosol] + NADH [cytosol] → 2-Demethylmenaquinol 8 [cytosol] + 3 H+ [periplasm] + NAD+ [cytosol]
   Genes: nuoN [b2276] and nuoM [b2277] and nuoL [b2278] and nuoK [b2279] and nuoJ [b2280] and nuoI [b2281] and nuoH [b2282] and nuoG [b2283] and nuoF [b2284] and nuoE [b2285] and nuoC [b2286] and nuoB [b2287] and nuoA [b2288]

Subsystem: Oxidative Phosphorylation